Pathway: Nicotinate and nicotinamide metabolism - Legionella pneumophila subsp. pneumophila LPE509
KEGG pathway lpu00760
Organism: Legionella pneumophila subsp. pneumophila LPE509 (Prokaryotes > Bacteria > other Gammaproteobacteria > Legionella)
Projected from a reference pathway through KEGG orthologs, so not all of it need apply to this organism.
Class: Metabolism > Metabolism of cofactors and vitamins

NAD biosynthesis, aspartate => quinolinate => NAD (module M00115, complete in this genome):
(1) L-Aspartate => Iminoaspartate. L-Aspartate + Oxygen <=> Iminoaspartate + Hydrogen peroxide (R00481, EC 1.4.3.16). Catalysed by L-aspartate oxidase: LPE509_02419.
(2) Iminoaspartate => Quinolinate. Quinolinate + 2 H2O + Orthophosphate <=> Iminoaspartate + Glycerone phosphate (R04292, EC 2.5.1.72). Catalysed by quinolinate synthase: LPE509_02420.
(3) Quinolinate => Nicotinate D-ribonucleotide. Nicotinate D-ribonucleotide + Diphosphate + CO2 <=> Quinolinate + 5-Phospho-alpha-D-ribose 1-diphosphate (R03348, EC 2.4.2.19). Catalysed by nicotinate-nucleotide pyrophosphorylase (carboxylating): LPE509_02410.
(4) Nicotinate D-ribonucleotide <=> Deamino-NAD+. ATP + Nicotinate D-ribonucleotide <=> Diphosphate + Deamino-NAD+ (R03005, EC 2.7.7.18). Catalysed by nicotinate-nucleotide adenylyltransferase: LPE509_01858.
(5) Deamino-NAD+ => NAD+. ATP + Deamino-NAD+ + L-Glutamine + H2O <=> AMP + Diphosphate + NAD+ + L-Glutamate (R00257, EC 6.3.5.1). Catalysed by NAD+ synthase (glutamine-hydrolysing): LPE509_02478.

Further reactions:
- Succinate semialdehyde => Succinate. Succinate semialdehyde + NAD+ + H2O <=> Succinate + NADH + H+ (R00713, EC 1.2.1.16). Catalysed by succinate-semialdehyde dehydrogenase / glutarate-semialdehyde dehydrogenase: LPE509_01615.
- Succinate semialdehyde => Succinate. Succinate semialdehyde + NADP+ + H2O <=> Succinate + NADPH + H+ (R00714, EC 1.2.1.16, 1.2.1.79). Catalysed by succinate-semialdehyde dehydrogenase / glutarate-semialdehyde dehydrogenase: LPE509_01615.
- Nicotinate D-ribonucleotide <=> Nicotinate. Nicotinate D-ribonucleotide + Diphosphate + ADP + Orthophosphate <=> Nicotinate + 5-Phospho-alpha-D-ribose 1-diphosphate + ATP + H2O + H+ (R01724, EC 6.3.4.21). Catalysed by nicotinate phosphoribosyltransferase: LPE509_02954.
- Nicotinate D-ribonucleotide => Nicotinate D-ribonucleoside. Nicotinate D-ribonucleotide + H2O <=> Nicotinate D-ribonucleoside + Orthophosphate (R03346, EC 3.1.3.5). Catalysed by 5'-nucleotidase: LPE509_00353; 5'/3'-nucleotidase: LPE509_01926.
- Nicotinate D-ribonucleoside <=> Nicotinate. Nicotinate D-ribonucleoside + Orthophosphate <=> Nicotinate + alpha-D-Ribose 1-phosphate + H+ (R02295, EC 2.4.2.1). Catalysed by purine-nucleoside phosphorylase: LPE509_01769.
- Nicotinamide => Nicotinate. Nicotinamide + H2O <=> Nicotinate + Ammonia (R01268, EC 3.5.1.19). Catalysed by nicotinamidase/pyrazinamidase: LPE509_02953.
- Nicotinamide D-ribonucleotide <=> NAD+. ATP + Nicotinamide D-ribonucleotide <=> Diphosphate + NAD+ (R00137, EC 2.7.7.18). Catalysed by nicotinate-nucleotide adenylyltransferase: LPE509_01858.
- NAD+ => NADP+. ATP + NAD+ <=> ADP + NADP+ (R00104, EC 2.7.1.23). Catalysed by NAD+ kinase: LPE509_00206.
- NAD+ <=> NADP+. NADPH + NAD+ + H+ <=> NADP+ + NADH + H+ (R13176, EC 7.1.1.1). Catalysed by proton-translocating NAD(P)+ transhydrogenase subunit alpha: LPE509_02335, LPE509_02336; proton-translocating NAD(P)+ transhydrogenase subunit beta: LPE509_02337.
- Nicotinamide D-ribonucleotide => Nicotinate D-ribonucleotide. Nicotinamide D-ribonucleotide + H2O <=> Nicotinate D-ribonucleotide + Ammonia (R02322, EC 3.5.1.42). Catalysed by nicotinamide-nucleotide amidase: LPE509_01384.
- Nicotinamide D-ribonucleotide => Nicotinamide-beta-riboside. Nicotinamide D-ribonucleotide + H2O <=> Nicotinamide-beta-riboside + Orthophosphate (R02323, EC 3.1.3.5). Catalysed by 5'-nucleotidase: LPE509_00353; 5'/3'-nucleotidase: LPE509_01926.
- Nicotinamide-beta-riboside <=> Nicotinamide. Nicotinamide-beta-riboside + Orthophosphate <=> Nicotinamide + alpha-D-Ribose 1-phosphate (R02294, EC 2.4.2.1). Catalysed by purine-nucleoside phosphorylase: LPE509_01769.

Modules complete in this genome:
- NAD biosynthesis, aspartate => quinolinate => NAD (M00115)
